One subsystem of Path2Models BMID000000140832, a genome-scale metabolic model of Dinoroseobacter shibae (strain DFL 12): 38 reactions and 84 genes.
The model assigns no subsystems; reactions are grouped by the KEGG pathway of their KEGG reaction, so a group may be only a fragment of its pathway. Arrows are two-way because the pipeline did not curate directions.

reaction | equation | compartment | EC | gene rule | PMID
Succinate:CoA ligase (ADP-forming) | ADP + phosphate + succinyl-CoA(5-) <=> CoA + succinate(2-) + ATP | intracellular | 6.2.1.4, 6.2.1.5 | Dshi_2878 or Dshi_2882 | -
Succinate:(acceptor) oxidoreductase | H(+) + succinate(2-) + FAD <=> H(+) + FADH2 + fumarate(2-) | intracellular | 1.3.5.1, 1.3.99.1 | Dshi_0688 or Dshi_2861 or Dshi_2865 or Dshi_2866 or Dshi_2867 | -
(S)-malate hydro-lyase (fumarate-forming) | H2O + fumarate(2-) <=> (S)-malate | intracellular | 4.2.1.2 | Dshi_1426 or Dshi_2334 | -
(S)-malate:NAD+ oxidoreductase | H(+) + NADH(2-) + oxaloacetate <=> NAD(+) + (S)-malate | intracellular | 1.1.1.299, 1.1.1.37, 1.1.1.38 | Dshi_2876 | -
succinyl-CoA:malate CoA-transferase | succinyl-CoA(5-) + (S)-malate <=> (S)-malyl-CoA + succinate(2-) | intracellular | 2.8.3.- | Dshi_2491 or Dshi_2492 or Dshi_2874 or Dshi_2878 or Dshi_2882 | -
(3S)-3-carboxy-3-hydroxypropanoyl-CoA glyoxylate-lyase (acetyl-CoA-forming) | acetyl-CoA(4-) + glyoxylate <=> (S)-malyl-CoA | intracellular | 4.1.3.24 | Dshi_3050 | -
(S)-3-Hydroxybutanoyl-CoA:NAD+ oxidoreductase | H(+) + NADH(2-) + acetoacetyl-CoA(4-) <=> (S)-3-hydroxybutanoyl-CoA(4-) + NAD(+) | intracellular | 1.1.1.157, 1.1.1.211, 1.1.1.35 | Dshi_0835 or Dshi_3826 or Dshi_0214 | -
(S)-3-Hydroxybutanoyl-CoA hydro-lyase | H2O + crotonoyl-CoA(4-) <=> (S)-3-hydroxybutanoyl-CoA(4-) | intracellular | 4.2.1.-, 4.2.1.116, 4.2.1.17, 4.2.1.55 | Dshi_0835 or Dshi_1048 or Dshi_3370 | -
5-methyltetrahydrofolate:NAD+ oxidoreductase | H(+) + NADH(2-) + (6R)-5,10-methylenetetrahydrofolate <=> 5-methyltetrahydrofolate(2-) + NAD(+) | intracellular | 1.5.1.20 | Dshi_1675 or Dshi_2080 | -
isocitrate hydro-lyase (cis-aconitate-forming) | H2O + cis-aconitate(3-) <=> isocitrate(3-) | intracellular | 4.2.1.3 | Dshi_1851 or Dshi_2060 | -
Isocitrate:NADP+ oxidoreductase (decarboxylating) | CO(2) + 2-oxoglutarate + NADPH <=> NADP(+) + isocitrate(3-) | intracellular | 1.1.1.42 | Dshi_1986 | -
3-oxopropanoate:NADP+ oxidoreductase (CoA-malonylating) | H(+) + malonyl-CoA(5-) + NADPH <=> CoA + 3-oxopropanoate + NADP(+) | intracellular | 1.2.1.-, 1.2.1.18, 1.2.1.75 | Dshi_1747 | -
5,10-methylenetetrahydrofolate:NADP+ oxidoreductase | (6R)-5,10-methylenetetrahydrofolate + NADP(+) <=> (6R)-5,10-methenyltetrahydrofolate + NADPH | intracellular | 1.5.1.5 | Dshi_1285 | -
5,10-Methenyltetrahydrofolate 5-hydrolase (decyclizing) | H2O + (6R)-5,10-methenyltetrahydrofolate <=> H(+) + 10-formyltetrahydrofolate(2-) | intracellular | 3.5.4.9, 6.3.4.3 | Dshi_1285 | -
Formate:tetrahydrofolate ligase (ADP-forming) | ATP + formate + (6S)-5,6,7,8-tetrahydrofolate <=> 10-formyltetrahydrofolate(2-) + ADP + phosphate | intracellular | 3.5.4.9, 6.3.4.3 | Dshi_1283 or Dshi_0358 or Dshi_1888 | -
formate:NADP+ oxidoreductase | formate + NADP(+) <=> CO(2) + NADPH | intracellular | 1.2.1.2, 1.2.1.43 | Dshi_0504 or Dshi_0505 or Dshi_0506 or Dshi_1282 | -
carbon-monoxide,water:ferredoxin oxidoreductase | CO(2) + reduced ferredoxin <=> oxidized ferredoxin + H2O + carbon monoxide(1+) | intracellular | 1.2.7.4 | Dshi_1210 or Dshi_1211 or Dshi_1212 or Dshi_2086 or Dshi_2658 or Dshi_2660 or Dshi_4200 or Dshi_4201 or Dshi_4202 | -
pyruvate:ferredoxin 2-oxidoreductase (CoA-acetylating) | H(+) + CO(2) + reduced ferredoxin + acetyl-CoA(4-) <=> CoA + oxidized ferredoxin + pyruvate | intracellular | 1.2.7.-, 1.2.7.1 | Dshi_0534 or Dshi_0535 or Dshi_0536 or Dshi_1811 or Dshi_1966 or Dshi_1967 or Dshi_1968 or Dshi_2158 or Dshi_2159 or Dshi_2160 or Dshi_2886 | -
2-oxoglutarate:ferredoxin oxidoreductase (decarboxylating) | 2 H(+) + CO(2) + 2 reduced ferredoxin + succinyl-CoA(5-) <=> CoA + 2 oxidized ferredoxin + 2-oxoglutarate | intracellular | 1.2.7.3 | Dshi_1811 or Dshi_1966 or Dshi_2883 or Dshi_2884 or Dshi_2886 | -
Pyruvate:carbon-dioxide ligase (ADP-forming) | pyruvate + ATP + bicarbonate <=> H(+) + oxaloacetate + ADP + phosphate | intracellular | 6.4.1.1 | Dshi_2485 | -
acetyl-CoA:oxaloacetate C-acetyltransferase [(pro-S)-carboxymethyl-forming, ADP-phosphorylating] | CoA + citrate + ATP <=> acetyl-CoA(4-) + oxaloacetate + ADP + phosphate | intracellular | 2.3.3.8, 4.1.3.6 | Dshi_1806 or Dshi_3119 or Dshi_1045 or Dshi_1427 or Dshi_2490 | -
Acetate:CoA ligase (AMP-forming) | diphosphate(3-) + AMP + acetyl-CoA(4-) <=> CoA + acetate + ATP | intracellular | 6.2.1.1 | Dshi_1399 or Dshi_3553 | -
ATP:acetate phosphotransferase | acetyl phosphate(2-) + ADP <=> acetate + ATP | intracellular | 2.7.2.1, 2.7.2.15 | Dshi_0632 | -
Acetyl-CoA:acetyl-CoA C-acetyltransferase | CoA + acetoacetyl-CoA(4-) <=> 2 acetyl-CoA(4-) | intracellular | 2.3.1.16, 2.3.1.9 | Dshi_0074 or Dshi_0836 or Dshi_3066 or Dshi_3331 | -
acetyl-CoA:phosphate acetyltransferase | CoA + acetyl phosphate(2-) <=> acetyl-CoA(4-) + phosphate | intracellular | 2.3.1.8 | Dshi_1825 | -
Acetyl-CoA:carbon-dioxide ligase (ADP-forming) | H(+) + malonyl-CoA(5-) + ADP + phosphate <=> acetyl-CoA(4-) + ATP + bicarbonate | intracellular | 6.4.1.2 | Dshi_0131 or Dshi_1395 or Dshi_1396 or Dshi_3146 | -
Propanoyl-CoA:carbon-dioxide ligase (ADP-forming) | H(+) + (S)-methylmalonyl-CoA(5-) + ADP + phosphate <=> ATP + bicarbonate + propionyl-CoA(4-) | intracellular | 6.4.1.3 | Dshi_0718 or Dshi_0723 | -
L-erythro-3-Methylmalyl-CoA glyoxylate-lyase (propanoyl-CoA-forming) | glyoxylate + propionyl-CoA(4-) <=> (2R,3S)-β-methylmalyl-CoA | intracellular | 4.1.3.24 | Dshi_3050 | -
R05076 | H2O + mesaconyl-C1-CoA <=> (2R,3S)-β-methylmalyl-CoA | intracellular | - | Dshi_2871 | -
phosphate:oxaloacetate carboxy-lyase (adding phosphate;phosphoenolpyruvate-forming) | H(+) + oxaloacetate + phosphate <=> CO(2) + H2O + phosphoenolpyruvate | intracellular | 4.1.1.31 | Dshi_0213 | -
ATP:pyruvate,phosphate phosphotransferase | pyruvate + ATP + phosphate <=> H(+) + diphosphate(3-) + AMP + phosphoenolpyruvate | intracellular | 2.7.9.1 | Dshi_2401 | -
ATP:pyruvate,water phosphotransferase | H2O + pyruvate + ATP <=> 2 H(+) + AMP + phosphoenolpyruvate + phosphate | intracellular | 2.7.9.2 | Dshi_0228 | -
citrate hydro-lyase (cis-aconitate-forming) | H2O + cis-aconitate(3-) <=> citrate | intracellular | 4.2.1.3, 4.2.1.4 | Dshi_1851 or Dshi_2060 | -
(R)-Methylmalonyl-CoA CoA-carbonylmutase | succinyl-CoA(5-) <=> (R)-methylmalonyl-CoA(5-) | intracellular | 5.4.99.2 | Dshi_0726 | -
Methylmalonyl-CoA epimerase | (R)-methylmalonyl-CoA(5-) <=> (S)-methylmalonyl-CoA(5-) | intracellular | 5.1.99.1 | Dshi_2630 | -
3-Hydroxypropionyl-CoA hydro-lyase | H2O + acryloyl-CoA(4-) <=> 3-hydroxypropanoyl-CoA(4-) | intracellular | 4.2.1.116, 4.2.1.17 | Dshi_0835 or Dshi_1048 | -
(3S)-citramalyl-CoA hydro-lyase (mesaconyl-C4-CoA-forming) | (3S)-citramalyl-CoA(5-) <=> mesaconyl-C4-CoA + H2O | intracellular | - | Dshi_1047 or Dshi_2493 | -
mesaconyl-CoA C1,C4-CoA-mutase | mesaconyl-C4-CoA <=> mesaconyl-C1-CoA | intracellular | 2.8.3.- | Dshi_2494 | -

Subsystem: Carbon fixation pathways in prokaryotes